Gut microbiome atlas model msp_0974c, a genome-scale metabolic model of Gemella sanguinis (metagenomic species pangenome msp_0974c): subsystems with one or two reactions
The model file names no subsystems; reactions are grouped by the subsystem or pathway that their identifiers have in BiGG, VMH, KEGG or MetaCyc, so a group may be only a fragment of its pathway.

- H2O + PPi -> 2 Phosphate + 2 H+ in the cytosol. Pyrophosphate phosphohydrolase (EC 3.6.1.1), no gene assigned.
Subsystem: (aminomethyl)phosphonate degradation

- NAD + CoA + Pyruvate -> NADH + CO2 + Acetyl-CoA in the cytosol. pyruvate:NAD+ 2-oxidoreductase (CoA-acetylating) (EC 1.2.4.1, 1.8.1.4, 2.3.1.12, 1.2.1.51), no gene assigned.
Subsystem: pyruvate fermentation to acetate and lactate I

- 2 O2- -> O2 + H2O2 in the cytosol. Superoxide:superoxide oxidoreductase (EC 1.15.1.1), no gene assigned.
Subsystem: superoxide radicals degradation

- Acetyl-CoA + Oxaloacetate -> (3S)-Citryl-CoA in the cytosol. (3S)-Citryl-CoA oxaloacetate-lyase (EC 4.1.3.34), no gene assigned.
Subsystem: Carbon fixation pathways in prokaryotes

- H2O + GTP -> Formate + H+ + 7,8-Dihydroneopterin 3'-triphosphate in the cytosol. GTP 7,8-8,9-dihydrolase (EC 3.5.4.16), no gene assigned.
Subsystem: superpathway of chorismate metabolism

- L-Lysine + H+ -> CO2 + Cadaverine in the cytosol. L-Lysine carboxy-lyase (EC 4.1.1.18), no gene assigned.
- H2O + NAD + 4-Trimethylammoniobutanal -> NADH + 2 H+ + gamma-butyrobetaine in the cytosol. 4-Trimethylammoniobutanal:NAD+ 1-oxidoreductase (EC 1.2.1.3, 1.2.1.47), no gene assigned.
Subsystem: Lysine degradation

- L-Aspartate + H+ -> CO2 + beta-Alanine in the cytosol. L-Aspartate 1-carboxy-lyase (EC 4.1.1.11, 4.1.1.15), no gene assigned.
- H2O + NAD + 3-Aminopropanal -> NADH + 2 H+ + beta-Alanine in the cytosol. beta-Aminopropion aldehyde:NAD+ oxidoreductase (EC 1.2.1.3), no gene assigned.
Subsystem: beta-Alanine metabolism

- MTTL + O-Acetyl-L-homoserine -> Acetate + L-Methionine + H+ in the cytosol. O-Acetyl-L-homoserine acetate-lyase (adding methanethiol) (EC 2.5.1.49, 4.2.99.10), no gene assigned.
Subsystem: S-methyl-5-thio-alpha-D-ribose 1-phosphate degradation II

- H2O + 2 H+ + Citrulline -> CO2 + NH3 + Ornithine in the cytosol. L-Citrulline N5-carbamoyldihydrolase (EC 3.5.1.20), no gene assigned.
Subsystem: L-proline biosynthesis II (from arginine)

- NADP + D-glucose-6-phosphate <-> NADPH + H+ + 6-phospho-D-glucono-1-5-lactone in the cytosol. D-Glucose-6-phosphate:NADP+ 1-oxoreductase (EC 1.1.1.49), no gene assigned.
Subsystem: pentose phosphate pathway (oxidative branch) I

- H2O + Glyoxalate + Propionyl-CoA -> CoA + H+ + 2-Hydroxyglutarate in the cytosol. 2-Hydroxyglutarate glyoxylate-lyase (CoA-propanoylating) (EC 2.3.3.11), no gene assigned.
Subsystem: C5-Branched dibasic acid metabolism

- CoA + 3-Oxohexanoyl-CoA -> Acetyl-CoA + Butyryl-CoA in the cytosol. Acetyl-CoA:acetyl-CoA C-acetyltransferase (EC 2.3.1.9, 2.3.1.16), no gene assigned.
- H2O + Palmitoyl-CoA -> CoA + H+ + Palmitate in the cytosol. Palmitoyl-CoA hydrolase (EC 3.1.2.2, 3.1.2.22), no gene assigned.
Subsystem: Fatty acid elongation

- H2O + Inositol 1-phosphate -> Phosphate + H+ + L-Inositol in the cytosol. myo-Inositol 1-phosphate phosphahydrolase (EC 3.1.3.25), no gene assigned.
- H2O + Inositol 4-phosphate -> Phosphate + H+ + L-Inositol in the cytosol. myo-Inositol 4-phosphate phosphahydrolase (EC 3.1.3.25), no gene assigned.
Subsystem: Inositol phosphate metabolism

- UDP-galactose + Undecaprenylphosphate <-> UMP + alpha-D-Galactosyl-diphosphoundecaprenol in the cytosol. UDP galactose:undecaprenyl-phosphate galactose phosphotransferase (EC 2.7.8.6), no gene assigned.
Subsystem: succinoglycan biosynthesis

- NADH + H+ + 5-Dehydrogluconate -> NAD + GLCN in the cytosol. D-Gluconate:NAD+ 5-oxidoreductase (EC 1.1.1.69), no gene assigned.
- NADPH + H+ + 5-Dehydrogluconate -> NADP + GLCN in the cytosol. D-Gluconate:NADP+ 5-oxidoreductase (EC 1.1.1.69), no gene assigned.
Subsystem: L-idonate degradation

- ATP + Sedoheptulose7-phosphate -> ADP + Sedoheptulose 1,7-bisphosphate in the cytosol. ATP:Sedoheptulose 7-phosphate 1-phosphotransferase (EC 2.7.1.11), no gene assigned.
Subsystem: sedoheptulose bisphosphate bypass

- H2O + Acetyl-CoA + Acetoacetyl-CoA -> CoA + H+ + HMG-CoA in the cytosol. (S)-3-Hydroxy-3-methylglutaryl-CoA acetoacetyl-CoA-lyase (EC 2.3.3.10, 4.1.3.5), no gene assigned.
Subsystem: Synthesis and degradation of ketone bodies

- Pyruvate + L-Aspartate4-semialdehyde -> 2 H2O + H+ + Dihydrodipicolinate in the cytosol. L-Aspartate-4-semialdehyde hydro-lyase (adding pyruvate and (EC 4.2.1.52), no gene assigned.
Subsystem: L-lysine biosynthesis I

- NADP + Hg -> NADPH + H+ + Hg2+ in the cytosol. Hg:NADP+ oxidoreductase (EC 1.16.1.1), no gene assigned.
Subsystem: phenylmercury acetate degradation

- NADH + H+ + D-Lactaldehyde -> NAD + (R)-1,2-Propanediol in the cytosol. (R)-Propane-1,2-diol:NAD+ oxidoreductase (EC 1.1.1.77), no gene assigned.
Subsystem: methylglyoxal degradation VI

- HCN + Mercaptopyruvate <-> Pyruvate + H+ + Thiocyanate in the cytosol. 3-mercaptopyruvate:cyanide sulfurtransferase (EC 2.8.1.2), no gene assigned.
Subsystem: L-cysteine degradation III

- L-Alanine + H+ + Pimeloyl-CoA -> CoA + CO2 + 8-Amino-7-oxononanoate in the cytosol. 6-Carboxyhexanoyl-CoA:L-alanine C-carboxyhexanoyltransferase (EC 2.3.1.47), no gene assigned.
Subsystem: Biotin metabolism

- O-Acetyl-L-serine + Selenide <-> Acetate + H+ + Selenocysteine in the cytosol. O3-Acetyl-L-serine acetate-lyase (adding hydrogen sulfide) (EC 2.5.1.47), no gene assigned.
Subsystem: superpathway of seleno-compound metabolism

- Muconolactone <-> H+ + cis,cis-Muconate in the cytosol. 2,5-Dihydro-5-oxofuran-2-acetate lyase (decyclizing) (EC 5.5.1.1), no gene assigned.
Subsystem: catechol degradation to beta-ketoadipate

- O2 + 3-Methylcatechol -> H+ + 2-Hydroxy-6-oxo-hept-2,4-dienoate in the cytosol. 3-Methylcatechol:oxygen 2,3-oxidoreductase(decyclizing) (EC 1.13.11.2), no gene assigned.
- O2 + 4-Methylcatechol -> H+ + 2-Hydroxy-5-methyl-cis,cis-muconic semialdehyde in the cytosol. 4-Methylcatechol:oxygen 2,3-oxidoreductase(decyclizing) (EC 1.13.11.2), no gene assigned.
Subsystem: Xylene degradation

- H2O + NADP + 2,4-Diaminopentanoate <-> NADPH + NH3 + H+ + 2-Amino-4-oxopentanoate in the cytosol. D-threo-2,4-diaminopentanoate:NADP+ oxidoreductase(phosphorylating) (EC 1.2.1.12, 1.4.1.12), no gene assigned.
Subsystem: D-Arginine and D-ornithine metabolism

- H2O + 3-Ketolactose -> beta-D-Glucose + 3-Keto-beta-D-galactose in the cytosol. 3-Ketolactose galactohydrolase (EC 3.2.1.23), no gene assigned.
Subsystem: lactose degradation II

- H2O + beta-D-Glucosyl-2-coumarinate -> D-Glucose + 2-Coumarinate in the cytosol. beta-D-Glucosyl-2-coumarinate glucohydrolase (EC 3.2.1.21), no gene assigned.
- S-Adenosyl-L-methionine + 5-Hydroxyferuloyl-CoA <-> S-Adenosyl-homocysteine + H+ + Sinapoyl-CoA in the cytosol. S-adenosyl-L-methionine:caffeoyl-CoA 3-O-methyltransferase (EC 2.1.1.104), no gene assigned.
Subsystem: Phenylpropanoid biosynthesis

- H2O + 4-(Phosphonooxy)-threonine -> Phosphate + H+ + 4-Hydroxy-L-threonine in the cytosol. O-Phospho-4-hydroxy-L-threonine phospho-lyase (adding water) (EC 4.2.3.1), no gene assigned.
- L-Glutamine + Glyceraldehyde3-phosphate + D-Ribulose5-phosphate -> 3 H2O + Phosphate + Pyridoxal phosphate + L-Glutamate + 2 H+ in the cytosol. rxn05144, no gene assigned.
Subsystem: Vitamin B6 metabolism

- NADPH + H+ + 6-Oxohexanoate -> NADP + 6-Hydroxyhexanoate in the cytosol. 6-Hydroxyhexanoate:NADP+ oxidoreductase (EC 1.1.1.2), no gene assigned.
Subsystem: Caprolactam degradation

- 4-Methylmuconolactone <-> H+ + 3-Methyl-cis,cis-muconate in the cytosol. 4-Methylmuconolactone lyase (decyclizing) (EC 5.5.1.1), no gene assigned.
Subsystem: Toluene degradation

- UDP-N-acetyl-D-mannosamine + Undecaprenyl diphospho N-acetyl-glucosamine <-> UDP + N-Acetyl-beta-D-mannosaminyl-1,4-N-acetyl-D- glucosaminyldiphosphoundecaprenol in the cytosol. UDP-N-acetyl-D-mannosamine:N-acetyl-beta-D- (EC 2.4.1.187), no gene assigned.
Subsystem: poly(ribitol phosphate) wall teichoic acid biosynthesis I (B. subtilis)

- NADH + FMN + H+ -> NAD + FMNH2 in the cytosol. FMNH2:NAD+ oxidoreductase (EC 1.5.1.29), no gene assigned.
- NADPH + FMN + H+ -> NADP + FMNH2 in the cytosol. FMNH2:NADP+ oxidoreductase (EC 1.5.1.29), no gene assigned.
Subsystem: Butirosin and neomycin biosynthesis

- H2O + NAD + Perillaldehyde -> NADH + 2 H+ + Perillic acid in the cytosol. Aldehyde:NAD+ oxidoreductase (EC 1.2.1.3), no gene assigned.
- NADH + O2 + H+ + (+)-Limonene -> H2O + NAD + Limonene oxide in the cytosol. (+)-limonene,NADH:oxygen oxidoreductase (EC 1.14.13.-), no gene assigned.
Subsystem: Limonene and pinene degradation

- ribose-5-phosphate + Aminofructose 6-phosphate -> Sedoheptulose7-phosphate + Iminoerythrose 4-phosphate in the cytosol. sedoheptulose-7-phosphate:D-glyceraldehyde-3-phosphate (EC 2.2.1.1), no gene assigned.
Subsystem: Biosynthesis of ansamycins

- Acetate + Quinol -> H2O + 4-Hydroxyphenylacetate in the cytosol. aryl-ester hydrolase (EC 3.1.1.2), no gene assigned.
Subsystem: Bisphenol degradation

- NADH + H+ + 1-Naphthaldehyde -> NAD + 1-Naphthalenemethanol in the cytosol. alcohol:NAD+ oxidoreductase (EC 1.1.1.1), no gene assigned.
- NADH + H+ + 2-Naphthaldehyde -> NAD + (2-Naphthyl)methanol in the cytosol. alcohol:NAD+ oxidoreductase (EC 1.1.1.1), no gene assigned.
Subsystem: Naphthalene degradation

- S-Adenosyl-homocysteine + H+ + Precorrin 2 -> S-Adenosyl-L-methionine + Precorrin 1 in the cytosol. S-adenosyl-L-methionine:precorrin-1 C-methyltransferase (EC 2.1.1.107), no gene assigned.
- S-Adenosyl-homocysteine + H+ + Precorrin 1 -> S-Adenosyl-L-methionine + UroporphyrinogenIII in the cytosol. S-adenosyl-L-methionine:uroporphyrinogen-III C-methyltransferase (EC 2.1.1.107), no gene assigned.
Subsystem: adenosylcobalamin biosynthesis II (aerobic)

- ATP + CoA + H+ + Myristic acid -> PPi + AMP + Myristoyl-CoA in the cytosol. fatty-acid--CoA ligase (tetradecanoate) (EC 6.2.1.3), no gene assigned.
Subsystem: long-chain fatty acid activation

- NAD + H2 -> NADH + H+ in the cytosol. Hydrogen:NAD+ oxidoreductase (EC 1.12.1.2), no gene assigned.
Subsystem: hydrogen oxidation II (aerobic, NAD)

- S-Ribosylhomocysteine -> Homocysteine + 4-5-dihydroxy-2-3-pentanedione in the cytosol. S-(5-deoxy-D-ribos-5-yl)-L-homocysteine homocysteine-lyase (EC 4.4.1.21), no gene assigned.
Subsystem: S-adenosyl-L-methionine cycle I

- Acyl-CoA + 1-Alkyl-sn-glycero-3-phosphate -> CoA + 2-Acyl-1-alkyl-sn-glycero-3-phosphate in the cytosol. Acetyl-CoA:1-alkyl-sn-glycero-3-phosphate 2-O-acetyltransferase (EC 2.3.1.51), no gene assigned.
Subsystem: Ether lipid metabolism

- H2O + GM2 -> N-Acetyl-D-chondrosamine + GM3 in the cytosol. N-Acetyl-D-galactosaminyl-(N-acetylneuraminyl)-D-galactosyl-D- (EC 3.2.1.52), no gene assigned.
Subsystem: Glycosphingolipid biosynthesis - ganglio series

- S-Adenosyl-L-methionine + Methylarsonite <-> S-Adenosyl-homocysteine + 2 H+ + Cacodylate in the cytosol. S-adenosyl-L-methionine:methylarsonite As-methyltransferase (EC 2.1.1.137), no gene assigned.
Subsystem: arsenate detoxification I (glutaredoxin)

- NADP + H2 -> NADPH + H+ in the cytosol. hydrogen:NADP+ oxidoreductase (EC 1.12.1.2), no gene assigned.
Subsystem: hydrogen oxidation III (anaerobic, NADP)

- 2 ATP + NH3 + H2CO3 -> 2 ADP + Phosphate + H+ + Carbamoylphosphate in the cytosol. rxn07456 (EC 6.3.5.5), no gene assigned.
Subsystem: UREA CYCLE

- H2O + Ala-Ala <-> 2 D-Alanine in the cytosol. D-Ala-D-Ala dipeptidase (EC 3.4.13.22, 3.4.17.14), no gene assigned.
Subsystem: vancomycin resistance I

- ATP + H+ + Lipoate <-> PPi + Lipoyl-AMP in the cytosol. ATP:lipoate adenylyltransferase (EC 2.7.7.63), no gene assigned.
- Lipoyl-AMP + Apoprotein -> AMP + H+ + Protein N6-(lipoyl)lysine in the cytosol. rxn07585 (EC 2.7.7.63), no gene assigned.
Subsystem: Lipoic acid metabolism

- H+ + 3-Fluoro-cis,cis-muconate <-> 4-Fluoromuconolactone in the cytosol. 4-fluoromuconolactone lyase (decyclizing) (EC 5.5.1.1), no gene assigned.
- GSH + R-CN <-> H+ + HCN + R-S-Glutathione in the cytosol. Glutathione S-transferase (EC 2.5.1.18), no gene assigned.
Subsystem: Fluorobenzoate degradation

- NAD + CoA + 2-Oxoglutarate -> NADH + CO2 + Succinyl-CoA in the cytosol. 2-Oxogluterate dehydrogenase (EC 1.2.4.2, 1.8.1.4, 2.3.1.61), no gene assigned.
Subsystem: superpathway of cytosolic glycolysis (plants), pyruvate dehydrogenase and TCA cycle

- NADH + H+ + (2E)-Hexadecenoyl-[acp] -> NAD + Palmitoyl-ACP in the cytosol. enoyl-[acyl-carrier-protein] reductase (NADH) (n-C16:0) (EC 1.3.1.9), no gene assigned.
- H2O + Palmitoyl-ACP -> H+ + Palmitate + ACP in the cytosol. fatty-acyl-ACP hydrolase (EC 3.1.2.14), no gene assigned.
Subsystem: superpathway of fatty acid biosynthesis II (plant)

- Glycerol-3-phosphate + strcoa -> CoA + 1-octadecanoyl-sn-glycerol 3-phosphate in the cytosol. stearoyl-glycerol-3-phosphate O-acyltransferase (EC 2.3.1.15), no gene assigned.
Subsystem: superpathway of phospholipid biosynthesis I (bacteria)

- GSH + Aldophosphamide <-> H2O + 4-Glutathionyl cyclophosphamide in the cytosol. aldophosphamide:glutathione R-transferase (EC 2.5.1.18), no gene assigned.
Subsystem: Drug metabolism - cytochrome P450

- H2O + O2 + S-Sulfanylglutathione -> GSH + Sulfite in the cytosol. S-sulfanylglutathione:oxygen oxidoreductase (EC 1.13.11.18), no gene assigned.
Subsystem: sulfide oxidation III (persulfide dioxygenase)

- NADP + L-Sorbosonate <-> NADPH + H+ + 2,5-diketo-D-gluconate in the cytosol. 2-dehydro-L-idonate:NADP+ 5-oxidoreductase (EC 1.1.1.274), no gene assigned.
Subsystem: ketogluconate metabolism

- ADP [cytosol] + Phosphate [cytosol] + 4 H+ [extracellularC] -> H2O [cytosol] + ATP [cytosol] + 3 H+ [cytosol]. ATP synthase (four protons for one ATP) (periplasm) (EC 3.6.3.14, 7.1.2.2), no gene assigned.
Subsystem: ATP biosynthesis

- ADP + Phosphate + Isovaleryl-CoA -> ATP + CoA + Isovaleric acid in the cytosol. 4-Methyl-2-oxopentanoate:NAD+ oxidoreductase (EC 1.2.1.25), no gene assigned.
Subsystem: L-leucine degradation I